Thiamine metabolism - Listeria monocytogenes 08-5923 (serotype 1/2a)
KEGG pathway lmy00730
Organism: Listeria monocytogenes 08-5923 (serotype 1/2a) (Prokaryotes > Bacteria > Bacilli > Listeria)
Projected from a reference pathway through KEGG orthologs, so not all of it need apply to this organism.
Class: Metabolism > Metabolism of cofactors and vitamins

## Thiamine salvage pathway, HMP/HET => TMP (module M00899, complete in this genome)
Step 1: 5-(2-Hydroxyethyl)-4-methylthiazole => 4-Methyl-5-(2-phosphooxyethyl)thiazole. ATP + 5-(2-Hydroxyethyl)-4-methylthiazole <=> ADP + 4-Methyl-5-(2-phosphooxyethyl)thiazole (R04448, EC 2.7.1.50). Catalysed by hydroxyethylthiazole kinase: LM5923_0353.
Step 2: New starting compound: 4-Amino-5-hydroxymethyl-2-methylpyrimidine => 4-Amino-2-methyl-5-(phosphooxymethyl)pyrimidine. ATP + 4-Amino-5-hydroxymethyl-2-methylpyrimidine <=> ADP + 4-Amino-2-methyl-5-(phosphooxymethyl)pyrimidine (R03471, EC 2.7.1.49). Catalysed by hydroxymethylpyrimidine/phosphomethylpyrimidine kinase: LM5923_0354.
Step 3: 4-Amino-2-methyl-5-(phosphooxymethyl)pyrimidine => 4-Amino-5-hydroxymethyl-2-methylpyrimidine diphosphate. ATP + 4-Amino-2-methyl-5-(phosphooxymethyl)pyrimidine <=> ADP + 4-Amino-5-hydroxymethyl-2-methylpyrimidine diphosphate (R04509, EC 2.7.4.7). Catalysed by hydroxymethylpyrimidine/phosphomethylpyrimidine kinase: LM5923_0354.
Step 4: 4-Amino-5-hydroxymethyl-2-methylpyrimidine diphosphate + 4-Methyl-5-(2-phosphooxyethyl)thiazole => Thiamin monophosphate. 4-Amino-5-hydroxymethyl-2-methylpyrimidine diphosphate + 4-Methyl-5-(2-phosphooxyethyl)thiazole <=> Diphosphate + Thiamin monophosphate (R03223, EC 2.5.1.3). Catalysed by thiamine-phosphate pyrophosphorylase: LM5923_0355.

## Further reactions
Adenylyl-[sulfur-carrier protein] => Thiocarboxy-[sulfur-carrier protein]. [Enzyme]-S-sulfanylcysteine + Adenylyl-[sulfur-carrier protein] + Reduced acceptor <=> AMP + Thiocarboxy-[sulfur-carrier protein] + [Enzyme]-cysteine + Acceptor (R07461, EC 2.8.1.4). Catalysed by tRNA uracil 4-sulfurtransferase: LM5923_1691.
4-Amino-5-hydroxymethyl-2-methylpyrimidine diphosphate + 2-(2-Carboxy-4-methylthiazol-5-yl)ethyl phosphate => Thiamin monophosphate. 4-Amino-5-hydroxymethyl-2-methylpyrimidine diphosphate + 2-(2-Carboxy-4-methylthiazol-5-yl)ethyl phosphate <=> Thiamin monophosphate + Diphosphate + CO2 (R10712, EC 2.5.1.3). Catalysed by thiamine-phosphate pyrophosphorylase: LM5923_0355.
Thiamin monophosphate => Thiamine. Thiamin monophosphate + H2O <=> Thiamine + Orthophosphate (R02135, EC 3.1.3.100). Catalysed by ribosome biogenesis GTPase / thiamine phosphate phosphatase: LM5923_1424, LM5923_1972.
Thiamine => Thiamin diphosphate. ATP + Thiamine <=> AMP + Thiamin diphosphate (R00619, EC 2.7.6.2). Catalysed by thiamine pyrophosphokinase: LM5923_1970.
Thiamin diphosphate => Thiamin monophosphate. Thiamin diphosphate + H2O <=> Thiamin monophosphate + Orthophosphate (R00615, EC 3.6.1.-). Catalysed by ribosome biogenesis GTPase / thiamine phosphate phosphatase: LM5923_1424, LM5923_1972.
Thiamin diphosphate => Thiamin triphosphate. Thiamin diphosphate + ADP <=> Thiamin triphosphate + AMP (R11319, EC 2.7.4.3). Catalysed by adenylate kinase: adk (LM5923_0249).
Thiamine => 4-Amino-5-hydroxymethyl-2-methylpyrimidine + 5-(2-Hydroxyethyl)-4-methylthiazole. Thiamine + H2O <=> 4-Amino-5-hydroxymethyl-2-methylpyrimidine + 5-(2-Hydroxyethyl)-4-methylthiazole + H+ (R02133, EC 3.5.99.2). Catalysed by thiaminase (transcriptional activator TenA): LM5923_0352.
4-Amino-5-aminomethyl-2-methylpyrimidine => 4-Amino-5-hydroxymethyl-2-methylpyrimidine. 4-Amino-5-aminomethyl-2-methylpyrimidine + H2O <=> 4-Amino-5-hydroxymethyl-2-methylpyrimidine + Ammonia (R09993, EC 3.5.99.2). Catalysed by thiaminase (transcriptional activator TenA): LM5923_0352.
D-Glyceraldehyde 3-phosphate + Pyruvate => 1-Deoxy-D-xylulose 5-phosphate. Pyruvate + D-Glyceraldehyde 3-phosphate <=> 1-Deoxy-D-xylulose 5-phosphate + CO2 (R05636, EC 2.2.1.7). Catalysed by 1-deoxy-D-xylulose-5-phosphate synthase: tktB (LM5923_1457).
[Enzyme]-cysteine + L-Cysteine => [Enzyme]-S-sulfanylcysteine. [Enzyme]-cysteine + L-Cysteine <=> [Enzyme]-S-sulfanylcysteine + L-Alanine (R07460, EC 2.8.1.7). Catalysed by cysteine desulfurase: LM5923_2175, LM5923_1692, LM5923_1610.

## Modules complete in this genome
Thiamine salvage pathway, HMP/HET => TMP (M00899)
